# De Novo Triacylglycerol Biosynthesis TG(i-21:0/a-13:0/i-15:0) (SMP0041106, PW042010)

Organism: Homo sapiens
Category: Metabolic

## Steps
1. NADH + Dihydroxyacetone phosphate + Hydrogen Ion => NAD + Glycerol 3-phosphate; enzyme: Glycerol-3-phosphate dehydrogenase [NAD(+)], cytoplasmic (GPD1)
2. Isoheneicosanoyl-CoA + Glycerol 3-phosphate => Coenzyme A + LPA(i-21:0/0:0); enzyme: Glycerol-3-phosphate acyltransferase 1, mitochondrial (GPAM)
3. Anteisotridecanoyl-CoA + LPA(i-21:0/0:0) => Coenzyme A + PA(i-21:0/a-13:0); enzyme: 1-acyl-sn-glycerol-3-phosphate acyltransferase alpha (AGPAT1)
4. Water + PA(i-21:0/a-13:0) => DG(i-21:0/a-13:0/0:0) + Phosphate; enzyme: Phosphatidate phosphatase LPIN1 (LPIN1)
5. DG(i-21:0/a-13:0/0:0) + Isopentadecanoyl-CoA => Coenzyme A + TG(i-21:0/a-13:0/i-15:0); enzyme: Diacylglycerol O-acyltransferase 1 (DGAT1)

## Linked pathways
Glycolysis via Dihydroxyacetone phosphate

## Proteins
Glycerol-3-phosphate acyltransferase 1, mitochondrial (GPAM, Q9HCL2); Glycerol-3-phosphate dehydrogenase [NAD(+)], cytoplasmic (GPD1, P21695); 1-acyl-sn-glycerol-3-phosphate acyltransferase alpha (AGPAT1, Q99943); Diacylglycerol O-acyltransferase 1 (DGAT1, O75907); Phosphatidate phosphatase LPIN1 (LPIN1, Q14693)

## Metabolites
Anteisotridecanoyl-CoA; Coenzyme A; DG(i-21:0/a-13:0/0:0); Dihydroxyacetone phosphate; Glycerol 3-phosphate; Hydrogen Ion; Isoheneicosanoyl-CoA; Isopentadecanoyl-CoA; LPA(i-21:0/0:0); NAD; NADH; PA(i-21:0/a-13:0); Phosphate; TG(i-21:0/a-13:0/i-15:0); Water

## Description
A triglyceride (TG, triacylglycerol, TAG, or triacylglyceride) is an ester derived from glycerol and three fatty acids. Triglycerides are the main constituents of body fat in humans and other animals, as well as vegetable fat. They are also present in the blood to enable the bidirectional transference of adipose fat and blood glucose from the liver, and are a major component of human skin oils. (Wikipedia) De novo biosynthesis of triglycerides is also known as the phosphatidic acid pathway, and it is mainly associated with the liver and adipose tissue. All membrane-localized enzymes are coloured dark green in the image. First, dihydroxyacetone phosphate (or glycerone phosphate) from glycolysis is used by the cytosolic enzyme glycerol-3-phosphate dehydrogenase [NAD(+)] to synthesize sn-glycerol 3-phosphate. Second, the mitochondrial outer membrane enzyme glycerol-3-phosphate acyltransferase esterifies an acyl-group to the sn-1 position of sn-glycerol 3-phosphate to form 1-acyl-sn-glycerol 3-phosphate (lysophosphatidic acid or LPA). The next three steps are localized to the endoplasmic reticulum membrane. The enzyme 1-acyl-sn-glycerol-3-phosphate acyltransferase converts LPA into phosphatidic acid (1,2-diacyl-sn-glycerol 3-phosphate) by esterifying an acyl-group to the sn-2 position of the glycerol backbone. Next, magnesium-dependent phosphatidate phosphatase catalyzes the conversion of phosphatidic acid into diacylglycerol. Last, the enzyme diacylglycerol O-acyltransferase synthesizes triacylglycerol from diacylglycerol and a fatty acyl-CoA.

## References
PMID 18238778, PMID 21873652, PMID 16214399, PMID 8944226, PMID 24549054, PMID 7772607, PMID 14702039, PMID 17974005